# Nucleotide metabolism - Rippkaea orientalis PCC 8801
KEGG pathway cyp01232
Organism: Rippkaea orientalis PCC 8801 (Prokaryotes > Bacteria > Cyanobacteriota > Rippkaea)
The steps and any description are KEGG's general ones. This genome's genes are matched to them by orthology.
Class: Pathway map

[Deoxyribonucleotide biosynthesis, ADP/GDP/CDP/UDP => dATP/dGTP/dCTP/dUTP (module M00053, complete in this genome)]
1. ADP => dADP. dADP + Thioredoxin disulfide + H2O <=> Thioredoxin + ADP (R02017, EC 1.17.4.1). Catalysed by ribonucleoside-diphosphate reductase alpha chain: PCC8801_4301; ribonucleoside-diphosphate reductase beta chain: PCC8801_4305.
2. dADP <=> dATP. ATP + dADP <=> ADP + dATP (R01137, EC 2.7.4.6). Catalysed by nucleoside-diphosphate kinase: PCC8801_2188.
3. New starting compound: GDP => dGDP. dGDP + Thioredoxin disulfide + H2O <=> GDP + Thioredoxin (R02019, EC 1.17.4.1). Catalysed by ribonucleoside-diphosphate reductase alpha chain: PCC8801_4301; ribonucleoside-diphosphate reductase beta chain: PCC8801_4305.
4. dGDP <=> dGTP. ATP + dGDP <=> ADP + dGTP (R01857, EC 2.7.4.6). Catalysed by nucleoside-diphosphate kinase: PCC8801_2188.
5. New starting compound: CDP => dCDP. dCDP + Thioredoxin disulfide + H2O <=> Thioredoxin + CDP (R02024, EC 1.17.4.1). Catalysed by ribonucleoside-diphosphate reductase alpha chain: PCC8801_4301; ribonucleoside-diphosphate reductase beta chain: PCC8801_4305.
6. dCDP <=> dCTP. ATP + dCDP <=> ADP + dCTP (R02326, EC 2.7.4.6). Catalysed by nucleoside-diphosphate kinase: PCC8801_2188.
7. New starting compound: UDP <=> dUDP. dUDP + Thioredoxin disulfide + H2O <=> Thioredoxin + UDP (R02018, EC 1.17.4.1). Catalysed by ribonucleoside-diphosphate reductase alpha chain: PCC8801_4301; ribonucleoside-diphosphate reductase beta chain: PCC8801_4305.
8. dUDP <=> dUTP. ATP + dUDP <=> ADP + dUTP (R02331, EC 2.7.4.6). Catalysed by nucleoside-diphosphate kinase: PCC8801_2188.

[Guanine ribonucleotide biosynthesis, IMP => GDP,GTP (module M00050, complete in this genome)]
1. IMP => Xanthosine 5'-phosphate. IMP + NAD+ + H2O <=> Xanthosine 5'-phosphate + NADH + H+ (R01130, EC 1.1.1.205). Catalysed by IMP dehydrogenase: PCC8801_0365.
2. Xanthosine 5'-phosphate => GMP. ATP + Xanthosine 5'-phosphate + Ammonia <=> AMP + Diphosphate + GMP (R01230, EC 6.3.5.2). Catalysed by GMP synthase (glutamine-hydrolysing): PCC8801_0694. Alternatively: ATP + Xanthosine 5'-phosphate + L-Glutamine + H2O <=> AMP + Diphosphate + GMP + L-Glutamate (R01231, EC 6.3.5.2). Catalysed by GMP synthase (glutamine-hydrolysing): PCC8801_0694.
3. GMP <=> GDP. ATP + GMP <=> ADP + GDP (R00332, EC 2.7.4.8). Catalysed by guanylate kinase: PCC8801_0195.
4. GDP <=> GTP. ATP + GDP <=> ADP + GTP (R00330, EC 2.7.4.6). Catalysed by nucleoside-diphosphate kinase: PCC8801_2188.

[Pyrimidine ribonucleotide biosynthesis, UMP => UDP/UTP,CDP/CTP (module M00052, complete in this genome)]
1. UMP <=> UDP. ATP + UMP <=> ADP + UDP (R00158, EC 2.7.4.22). Catalysed by uridylate kinase: PCC8801_2559.
2. UDP <=> UTP. ATP + UDP <=> ADP + UTP (R00156, EC 2.7.4.6). Catalysed by nucleoside-diphosphate kinase: PCC8801_2188.
3. UTP => CTP. ATP + UTP + Ammonia <=> ADP + Orthophosphate + CTP (R00571, EC 6.3.4.2). Catalysed by CTP synthase: PCC8801_0546. Alternatively: ATP + UTP + L-Glutamine + H2O <=> ADP + Orthophosphate + CTP + L-Glutamate (R00573, EC 6.3.4.2). Catalysed by CTP synthase: PCC8801_0546.
4. CTP <=> CDP. ATP + CDP <=> ADP + CTP (R00570, EC 2.7.4.6). Catalysed by nucleoside-diphosphate kinase: PCC8801_2188.

[Adenine ribonucleotide biosynthesis, IMP => ADP,ATP (module M00049, complete in this genome)]
1. IMP => N6-(1,2-Dicarboxyethyl)-AMP. GTP + IMP + L-Aspartate <=> GDP + Orthophosphate + N6-(1,2-Dicarboxyethyl)-AMP (R01135, EC 6.3.4.4). Catalysed by adenylosuccinate synthase: PCC8801_0706.
2. N6-(1,2-Dicarboxyethyl)-AMP => AMP. N6-(1,2-Dicarboxyethyl)-AMP <=> Fumarate + AMP (R01083, EC 4.3.2.2). Catalysed by adenylosuccinate lyase: PCC8801_3530.
3. AMP <=> ADP. ATP + AMP <=> 2 ADP (R00127, EC 2.7.4.3). Catalysed by adenylate kinase: PCC8801_0233.
4. ADP <=> ATP. ATP + NDP <=> ADP + Nucleoside triphosphate (R00331, EC 2.7.4.6). Catalysed by nucleoside-diphosphate kinase: PCC8801_2188.

[Pyrimidine deoxyribonucleotide biosynthesis, UDP => dTTP (module M00938, partly present)]
1. UDP <=> dUDP. Reaction R02018 (PCC8801_4301, PCC8801_4305), as in step 7 of module M00053.
2. dUDP <=> dUTP. Reaction R02331 (PCC8801_2188), as in step 8 of module M00053.
3. dUTP => dUMP. Reaction R02100. No gene is listed for this step.
4. dUMP => dTMP. dUMP + 5,10-Methylenetetrahydrofolate <=> Dihydrofolate + dTMP (R02101, EC 2.1.1.45). Catalysed by thymidylate synthase: PCC8801_1245.
5. dTMP => dTDP. ATP + dTMP <=> ADP + dTDP (R02094, EC 2.7.4.9). Catalysed by dTMP kinase: PCC8801_1250.
6. dTDP <=> dTTP. ATP + dTDP <=> ADP + dTTP (R02093, EC 2.7.4.6). Catalysed by nucleoside-diphosphate kinase: PCC8801_2188.

[Adenine ribonucleotide degradation, AMP => Urate (module M00958, partly present)]
1. AMP => IMP. Reaction R00181. No gene is listed for this step.
2. IMP => Inosine. IMP + H2O <=> Inosine + Orthophosphate (R01126, EC 3.1.3.5). Catalysed by 5'/3'-nucleotidase: PCC8801_2128, PCC8801_3639; 5'-nucleotidase / UDP-sugar diphosphatase: PCC8801_0825.
3. From the substrate of step 1: AMP => Adenosine. AMP + H2O <=> Adenosine + Orthophosphate (R00183, EC 3.1.3.5). Catalysed by 5'/3'-nucleotidase: PCC8801_2128, PCC8801_3639; 5'-nucleotidase / UDP-sugar diphosphatase: PCC8801_0825.
4. Adenosine => Inosine. Adenosine + H2O <=> Inosine + Ammonia (R01560, EC 3.5.4.4). Catalysed by adenosine deaminase: PCC8801_4213; purine-nucleoside/S-methyl-5'-thioadenosine phosphorylase / adenosine deaminase: PCC8801_2769.
5. Inosine <=> Hypoxanthine. Inosine + Orthophosphate <=> Hypoxanthine + alpha-D-Ribose 1-phosphate (R01863, EC 2.4.2.1). Catalysed by purine-nucleoside/S-methyl-5'-thioadenosine phosphorylase / adenosine deaminase: PCC8801_2769.
6. Hypoxanthine => Xanthine. Reaction R01768 or R01769. No gene is listed for this step.
7. Xanthine => Urate. Reaction R02103 or R02107. No gene is listed for this step.

[Guanine ribonucleotide degradation, GMP => Urate (module M00959, partly present)]
1. GMP => Guanosine. GMP + H2O <=> Guanosine + Orthophosphate (R01227, EC 3.1.3.5). Catalysed by 5'/3'-nucleotidase: PCC8801_2128, PCC8801_3639; 5'-nucleotidase / UDP-sugar diphosphatase: PCC8801_0825.
2. Guanosine <=> Guanine. Guanosine + Orthophosphate <=> Guanine + alpha-D-Ribose 1-phosphate (R02147, EC 2.4.2.1). Catalysed by purine-nucleoside/S-methyl-5'-thioadenosine phosphorylase / adenosine deaminase: PCC8801_2769.
3. Guanine => Xanthine. Reaction R01676. No gene is listed for this step.
4. Xanthine => Urate. Reaction R02103 or R02107. No gene is listed for this step.

[Further reactions]
* Adenine <=> AMP. AMP + Diphosphate <=> Adenine + 5-Phospho-alpha-D-ribose 1-diphosphate (R00190, EC 2.4.2.7). Catalysed by adenine phosphoribosyltransferase: PCC8801_4333.
* dGMP => Deoxyguanosine. dGMP + H2O <=> Deoxyguanosine + Orthophosphate (R01968, EC 3.1.3.5). Catalysed by 5'/3'-nucleotidase: PCC8801_2128, PCC8801_3639; 5'-nucleotidase / UDP-sugar diphosphatase: PCC8801_0825.
* dGMP <=> dGDP. ATP + dGMP <=> ADP + dGDP (R02090, EC 2.7.4.8). Catalysed by guanylate kinase: PCC8801_0195.
* Cytosine => Uracil. Cytosine + H2O <=> Uracil + Ammonia (R00974, EC 3.5.4.1). Catalysed by cytosine/creatinine deaminase: PCC8801_1952; cytosine/creatinine deaminase: PCC8801_0485.
* Uracil => UMP. UMP + Diphosphate <=> Uracil + 5-Phospho-alpha-D-ribose 1-diphosphate (R00966, EC 2.4.2.9). Catalysed by uracil phosphoribosyltransferase: PCC8801_0887; pyrimidine operon attenuation protein / uracil phosphoribosyltransferase: PCC8801_0813.
* UMP => Uridine. UMP + H2O <=> Uridine + Orthophosphate (R00963, EC 3.1.3.5). Catalysed by 5'/3'-nucleotidase: PCC8801_2128, PCC8801_3639; 5'-nucleotidase / UDP-sugar diphosphatase: PCC8801_0825.
* Uridine => UMP. ATP + Uridine <=> ADP + UMP (R00964, EC 2.7.1.48). Catalysed by uridine kinase: PCC8801_0464.
* Uridine => UMP. GTP + Uridine <=> GDP + UMP (R00968, EC 2.7.1.48). Catalysed by uridine kinase: PCC8801_0464.
* CMP => Cytidine. CMP + H2O <=> Cytidine + Orthophosphate (R00511, EC 3.1.3.5). Catalysed by 5'/3'-nucleotidase: PCC8801_2128, PCC8801_3639; 5'-nucleotidase / UDP-sugar diphosphatase: PCC8801_0825.
* Cytidine => CMP. ATP + Cytidine <=> ADP + CMP (R00513, EC 2.7.1.48). Catalysed by uridine kinase: PCC8801_0464.
* CMP <=> CDP. ATP + CMP <=> ADP + CDP (R00512, EC 2.7.4.25). Catalysed by pantoate ligase / CMP/dCMP kinase: PCC8801_1080.
* Cytidine => CMP. GTP + Cytidine <=> GDP + CMP (R00517, EC 2.7.1.48). Catalysed by uridine kinase: PCC8801_0464.
* dCMP => dUMP. dCMP + H2O <=> dUMP + Ammonia (R01663, EC 3.5.4.12). Catalysed by dCMP deaminase: PCC8801_1242.
* dUMP => dUDP. ATP + dUMP <=> ADP + dUDP (R02098, EC 2.7.4.9). Catalysed by dTMP kinase: PCC8801_1250.
* dUMP => Deoxyuridine. dUMP + H2O <=> Deoxyuridine + Orthophosphate (R02102, EC 3.1.3.5). Catalysed by 5'/3'-nucleotidase: PCC8801_2128, PCC8801_3639; 5'-nucleotidase / UDP-sugar diphosphatase: PCC8801_0825.
* dCMP => Deoxycytidine. dCMP + H2O <=> Deoxycytidine + Orthophosphate (R01664, EC 3.1.3.5). Catalysed by 5'/3'-nucleotidase: PCC8801_2128, PCC8801_3639; 5'-nucleotidase / UDP-sugar diphosphatase: PCC8801_0825.
* dCMP <=> dCDP. ATP + dCMP <=> ADP + dCDP (R01665, EC 2.7.4.25). Catalysed by pantoate ligase / CMP/dCMP kinase: PCC8801_1080.
* dTMP => Thymidine. dTMP + H2O <=> Thymidine + Orthophosphate (R01569, EC 3.1.3.5). Catalysed by 5'/3'-nucleotidase: PCC8801_2128, PCC8801_3639; 5'-nucleotidase / UDP-sugar diphosphatase: PCC8801_0825.
* dTTP => dTMP. dTTP + H2O <=> dTMP + Diphosphate (R11323, EC 3.6.1.-). Catalysed by nucleoside triphosphate pyrophosphatase: PCC8801_2532.
* Adenosine <=> Adenine. Adenosine + Orthophosphate <=> Adenine + alpha-D-Ribose 1-phosphate (R01561, EC 2.4.2.1). Catalysed by purine-nucleoside/S-methyl-5'-thioadenosine phosphorylase / adenosine deaminase: PCC8801_2769.
* Xanthosine 5'-phosphate => Xanthosine. Xanthosine 5'-phosphate + H2O <=> Xanthosine + Orthophosphate (R02719, EC 3.1.3.5). Catalysed by 5'/3'-nucleotidase: PCC8801_2128, PCC8801_3639; 5'-nucleotidase / UDP-sugar diphosphatase: PCC8801_0825.
* UTP => UMP. UTP + H2O <=> UMP + Diphosphate (R00662, EC 3.6.1.-). Catalysed by nucleoside triphosphate pyrophosphatase: PCC8801_2532.
* CTP => CMP. CTP + H2O <=> CMP + Diphosphate (R00515, EC 3.6.1.-). Catalysed by nucleoside triphosphate pyrophosphatase: PCC8801_2532.
* XTP => Xanthosine 5'-phosphate. XTP + H2O <=> Xanthosine 5'-phosphate + Diphosphate (R02720, EC 3.6.1.66). Catalysed by XTP/dITP diphosphohydrolase: PCC8801_1366.
* dIDP <=> dITP. ATP + dIDP <=> ADP + dITP (R03530, EC 2.7.4.6). Catalysed by nucleoside-diphosphate kinase: PCC8801_2188.
* dITP => 2'-Deoxyinosine 5'-phosphate. dITP + H2O <=> 2'-Deoxyinosine 5'-phosphate + Diphosphate (R03531, EC 3.6.1.66). Catalysed by XTP/dITP diphosphohydrolase: PCC8801_1366.
* 2'-Deoxyinosine 5'-phosphate => Deoxyinosine. 2'-Deoxyinosine 5'-phosphate + H2O <=> Deoxyinosine + Orthophosphate (R12958, EC 3.1.3.5). Catalysed by 5'/3'-nucleotidase: PCC8801_2128, PCC8801_3639; 5'-nucleotidase / UDP-sugar diphosphatase: PCC8801_0825.
* IDP <=> ITP. ATP + IDP <=> ADP + ITP (R00722, EC 2.7.4.6). Catalysed by nucleoside-diphosphate kinase: PCC8801_2188.
* dAMP <=> dADP. ATP + dAMP <=> ADP + dADP (R01547, EC 2.7.4.3). Catalysed by adenylate kinase: PCC8801_0233.
* dAMP => Deoxyadenosine. dAMP + H2O <=> Deoxyadenosine + Orthophosphate (R02088, EC 3.1.3.5). Catalysed by 5'/3'-nucleotidase: PCC8801_2128, PCC8801_3639; 5'-nucleotidase / UDP-sugar diphosphatase: PCC8801_0825.
* Deoxyadenosine => Deoxyinosine. Deoxyadenosine + H2O <=> Deoxyinosine + Ammonia (R02556, EC 3.5.4.4). Catalysed by adenosine deaminase: PCC8801_4213.

[Modules complete in this genome]
* Adenine ribonucleotide biosynthesis, IMP => ADP,ATP (M00049)
* Guanine ribonucleotide biosynthesis, IMP => GDP,GTP (M00050)
* Pyrimidine ribonucleotide biosynthesis, UMP => UDP/UTP,CDP/CTP (M00052)
* Deoxyribonucleotide biosynthesis, ADP/GDP/CDP/UDP => dATP/dGTP/dCTP/dUTP (M00053)
